Phosphate and sulfur in an organism or community that the file does not name
Subsystem of P2_C10 (Mvgnu/glyclact), a genome-scale metabolic model of an organism or community that the file does not name. It holds 7 reactions and 1 gene.
The model file names no subsystems; reactions are grouped by the subsystem or pathway that their identifiers have in BiGG, VMH, KEGG or MetaCyc, so a group may be only a fragment of its pathway.

1. FMN dependent monooxygenase  ethanesulfonate
   Ethanesulfonate + Flavin mononucleotide reduced C17H21N4O9P + O2 → Acetaldehyde + FMN C17H19N4O9P + H2O + H+ + Sulfite  (cytosol)
   Genes: JGCNIGKH_00354
   MetaNetX MNXR99486

2. FMN dependent monooxygenase  butanesulfonate
   Butanesulfonate + Flavin mononucleotide reduced C17H21N4O9P + O2 → Butanal + FMN C17H19N4O9P + H2O + H+ + Sulfite  (cytosol)
   Genes: JGCNIGKH_00354
   MetaNetX MNXR99488

3. FMN dependent monooxygenase  hexanesulfonate
   Flavin mononucleotide reduced C17H21N4O9P + Hexanesulfonate + O2 → FMN C17H19N4O9P + H2O + H+ + Hexanal + Sulfite  (cytosol)
   Genes: JGCNIGKH_00354
   MetaNetX MNXR99490

4. FMN dependent monooxygenase  taurine
   Flavin mononucleotide reduced C17H21N4O9P + O2 + Taurine → Aminoacetaldehyde C2H5NO + FMN C17H19N4O9P + H2O + H+ + Sulfite  (cytosol)
   Genes: JGCNIGKH_00354
   MetaNetX MNXR99492

5. FMN dependent monooxygenase  sulfoacetate
   Flavin mononucleotide reduced C17H21N4O9P + O2 + Sulfoacetate → FMN C17H19N4O9P + Glyoxylate + H2O + H+ + Sulfite  (cytosol)
   Genes: JGCNIGKH_00354
   MetaNetX MNXR99494

6. FMN dependent monooxygenase  isethionate
   Flavin mononucleotide reduced C17H21N4O9P + Isethionate + O2 → FMN C17H19N4O9P + Glycolaldehyde + H2O + H+ + Sulfite  (cytosol)
   Genes: JGCNIGKH_00354
   MetaNetX MNXR99496

7. FmnRD dependent monooxygenase  methanesulfonate
   Flavin mononucleotide reduced C17H21N4O9P + Methanesulfonate + O2 → Formaldehyde + FMN C17H19N4O9P + H2O + H+ + Sulfite  (cytosol)
   Genes: JGCNIGKH_00354
   MetaNetX MNXR99497